Cardiolipin Biosynthesis CL(18:0/20:2(11Z,14Z)/18:4(6Z,9Z,12Z,15Z)/22:6(4Z,7Z,10Z,13Z,16Z,19Z)) (SMP0650985)

Organism: Rattus norvegicus
Category: Metabolite Pathway / Metabolic

Description:
Cardiolipin (CL) is an important component of the inner mitochondrial membrane where it constitutes about 20% of the total lipid composition. It is essential for the optimal function of numerous enzymes that are involved in mitochondrial energy metabolism (Wikipedia). Cardiolipin biosynthesis occurs mainly in the mitochondria, but there also exists an alternative synthesis route for CDP-diacylglycerol that takes place in the endoplasmic reticulum. This second route may supplement this pathway. All membrane-localized enzymes are coloured dark green in the image. First, dihydroxyacetone phosphate (or glycerone phosphate) from glycolysis is used by the cytosolic enzyme glycerol-3-phosphate dehydrogenase [NAD(+)] to synthesize sn-glycerol 3-phosphate. Second, the mitochondrial outer membrane enzyme glycerol-3-phosphate acyltransferase esterifies an acyl-group to the sn-1 position of sn-glycerol 3-phosphate to form 1-acyl-sn-glycerol 3-phosphate (lysophosphatidic acid or LPA). Third, the enzyme 1-acyl-sn-glycerol-3-phosphate acyltransferase converts LPA into phosphatidic acid (PA or 1,2-diacyl-sn-glycerol 3-phosphate) by esterifying an acyl-group to the sn-2 position of the glycerol backbone. PA is then transferred to the inner mitochondrial membrane to continue cardiolipin synthesis. Fourth, magnesium-dependent phosphatidate cytidylyltransferase catalyzes the conversion of PA into CDP-diacylglycerol. Fifth, CDP-diacylglycerol--glycerol-3-phosphate 3-phosphatidyltransferase synthesizes phosphatidylglycerophosphate (PGP). Sixth, phosphatidylglycerophosphatase and protein-tyrosine phosphatase dephosphorylates PGP to form phosphatidylglycerol (PG). Last, cardiolipin synthase catalyzes the synthesis of cardiolipin by transferring a phosphatidyl group from a second CDP-diacylglycerol to PG. It requires a divalent metal cation cofactor.

References:
PMID 15057822, PMID 22673903, PMID 15489334, PMID 15632090